Organism: Escherichia coli HS
Category: Metabolic
Propagated by homology from PW002028

Description:
The biosynthesis of thiamin begins with a PRPP being degraded by reacting with a water molecule and an L-glutamine through a amidophosphoribosyl transferase resulting in the release of an L-glutamate, a diphosphate and a 5-phospho-beta-d-ribosylamine(PRA). The latter compound, PRA, is further degrade through a phosphoribosylamine glycine ligase by reacting with a glycine and an ATP. This reaction results in the release of a hydrogen ion, an ADP, a phosphate and a N1-(5-phospho-beta-d-ribosyl)glycinamide(GAR). GAR can be metabolized by two different phosphoribosylglycinamide formyltransferase. GAR reacts with a N10-formyl tetrahydrofolate, in this case 10-formyl-tetrahydrofolate mono-L-glutamate, through a phosphoribosylglycinamide formyltransferase 1 resulting in the release of a hydroge ion, a tetrahydrofolate and a N2-formyl-N1-(5-phospho-Beta-D-ribosyl)glycinamide(FGAR). On the other hand, GAR can react with a formate and an ATP molecule through a phosphoribosylglycinamide formyltransferase 2 resulting in a release of a ADP, a phosphate, a hydrogen ion and a FGAR. The FGAR compound gets degraded by interacting with a water molecule, an L-glutamine and an ATP molecule thorugh a phosphoribosylformylglycinamide synthase resulting in the release of a L-glutamate, a phosphate, an ADP molecule, a hydrogen ion and a 2-(formamido)-N1-(5-phopho-Beta-D-ribosyl)acetamidine (FGAM). This compound is further degraded by reacting with an ATP molecule through a phosphoribosylformylglycinamide cyclo-ligase resulting in the release of a phosphate, an ADP, a hydrogen ion and a 5-amino-1-(5-phospho-beta-d-ribosyl)imidazole (AIR). The AIR molecule is degraded by reacting with a S-adenosyl-L-methionine through a HMP-P synthase resulting in the release of 3 hydrogen ions, a carbon monoxide, a formate molecule, L-methionine, 5'-deoxyadenosine and 4- amino-2-methyl-5-phophomethylpyrimidine (HMP-P). This resulting compound is phosphorylated thorugh a ATP driven phosphohydroxymethylpyrimidine kinase resulting in the release of an ADP and 4-amino-2-methyl-5-diphosphomethylpyrimidine (HMP-PP). The resulting compound interacts with a thiazole tautomer and 2 hydrogen ion through a Thiamine phosphate synthase resulting in the release of a pyrophosphate, a carbon dioxide molecule and Thiamin phosphate. This compound is phosphorylated through an ATP driven thiamin monophosphate kinase resulting in a release of an ADP and a thiamin diphosphate.

Pathway: Thiamine Pyrophosphate Biosynthesis (PW508675)